KBase model GCF_001594265.1: D-Glutamine and D-glutamate metabolism
Organism: Aggregatibacter actinomycetemcomitans
3 reactions and 3 genes.
The model file names no subsystems; reactions are grouped by the subsystem or pathway that their identifiers have in BiGG, VMH, KEGG or MetaCyc, so a group may be only a fragment of its pathway.

1. UDP-N-acetylmuramate:L-alanine ligase (ADP-forming), EC 6.3.2.8
   ATP + L-Alanine + UDP-MurNAc -> ADP + Phosphate + H+ + UDP-N-acetylmuramoyl-L-alanine  (cytosol)
   Genes: ACT75_RS08090

2. UDP-N-acetylmuramoyl-L-alanine:D-glutamate ligase(ADP-forming), EC 6.3.2.9
   ATP + D-Glutamate + UDP-N-acetylmuramoyl-L-alanine -> ADP + Phosphate + H+ + UDP-N-acetylmuramoyl-L-alanyl-D-glutamate  (cytosol)
   Genes: ACT75_RS08105

3. glutamate racemase, EC 5.1.1.3
   L-Glutamate <-> D-Glutamate  (cytosol)
   Genes: ACT75_RS07620